One subsystem of M_xanthus_model_V5 (BondonMickael/M_xanthus-E_coli-Predation), a genome-scale metabolic model of an organism or community that the file does not name: 14 reactions and 14 genes.
The model file names no subsystems; reactions are grouped by the subsystem or pathway that their identifiers have in BiGG, VMH, KEGG or MetaCyc, so a group may be only a fragment of its pathway.

1. 5-Amino-2-oxopentanoate:2-oxoglutarate aminotransferase, EC 2.6.1.9
   2-Oxoglutarate + L-histidinol-phosphate <=> L-Glutamate + imidazole acetol-phosphate  (cytosol)
   Genes: MXAN_4038 and MXAN_4228

2. Imidazole-glycerol-3-phosphate synthase, EC 2.4.2.-, 4.3.2.10, 4.1.3.-
   AICAR + D-erythro-imidazol-glycerol-phosphate + L-Glutamate + 2 H+ <=> L-Glutamine + phosphoribulosylformimino-AICAR-phosphate  (cytosol)
   Genes: MXAN_4224 and MXAN_4227

3. N-(5'-Phospho-D-ribosylformimino)-5-amino-1- (5''-phospho-D-ribosyl)-4-imidazolecarboxamide ketol-isomerase [c], EC 5.3.1.16
   H+ + phosphoribosylformiminoaicar-phosphate <=> phosphoribulosylformimino-AICAR-phosphate  (cytosol)
   Genes: MXAN_4226

4. 1-(5-phospho-D-ribosyl)-ATP:diphosphate phospho-alpha-D-ribosyl-transferase [c], EC 2.4.2.17
   ATP + PRPP => PPi + Phosphoribosyl-ATP  (cytosol)
   Genes: MXAN_4230 or MXAN_4230

5. Phosphoribosyl-ATP pyrophosphohydrolase, EC 3.6.1.31
   H2O + Phosphoribosyl-ATP => 2 H+ + PPi + Phosphoribosyl-AMP  (cytosol)
   Genes: MXAN_4222

6. 1-(5-phospho-D-ribosyl)-AMP 1,6-hydrolase, EC 3.5.4.19
   H2O + Phosphoribosyl-AMP <=> phosphoribosylformiminoaicar-phosphate  (cytosol)
   Genes: MXAN_4222

7. L-Histidinol-phosphate phosphohydrolase, EC 3.1.3.15
   H2O + L-histidinol-phosphate => L-Histidinol + Phosphate  (cytosol)
   Genes: MXAN_4223

8. L-Histidinol:NAD+ oxidoreductase, EC 1.1.1.23
   L-Histidinol + NAD <=> L-Histidinal + H+ + NADH  (cytosol)
   Genes: MXAN_4229

9. L-Histidinal:NAD+ oxidoreductase, EC 1.1.1.23
   L-Histidinal + H2O + NAD => 2 H+ + L-Histidine + NADH  (cytosol)
   Genes: MXAN_4229

10. L-histidine ammonia-lyase (urocanate-forming) [c], EC 4.3.1.3
   L-Histidine => NH3 + Urocanate  (cytosol)
   Genes: MXAN_3465

11. 4,5-Dihydro-4-oxo-5-imidazolepropanoate hydro-lyase, EC 4.2.1.49
   4-Imidazolone-5-propanoate + H+ <=> H2O + Urocanate  (cytosol)
   Genes: MXAN_4343

12. 4-imidazolone-5-propanoate amidohydrolase, EC 3.5.2.7
   4-Imidazolone-5-propanoate + H2O + H+ => N-Formimino-L-glutamate  (cytosol)
   Genes: MXAN_4345

13. N-Formimino-L-glutamate iminohydrolase, EC 3.5.3.13
   N-Formimino-L-glutamate + H2O <=> N-Formyl-L-glutamate + NH3  (cytosol)
   Genes: MXAN_1010

14. D-erythro-1-(Imidazol-4-yl)glycerol 3-phosphate hydro-lyase, EC 4.2.1.19
   D-erythro-imidazol-glycerol-phosphate => H2O + imidazole acetol-phosphate  (cytosol)
   Genes: MXAN_4225

Subsystem: Histidine metabolism